One subsystem of 1118054.3 (emmamglass/ProbioticsAndWomensHealth), a genome-scale metabolic model of Brevibacillus massiliensis: 19 reactions and 41 genes.
The model file names no subsystems; reactions are grouped by the subsystem or pathway that their identifiers have in BiGG, VMH, KEGG or MetaCyc, so a group may be only a fragment of its pathway.
Gene identifiers with a prefix, such as bbay:A4V04_08065, appear to be sequence matches in KEGG and can belong to other species.

1. L-Arogenate hydro-lyase (decarboxylating), EC 4.2.1.51, 4.2.1.91
   Pretyrosine + H+ => H2O + CO2 + L-Phenylalanine  (cytosol)
   Genes: bbay:A4V04_08065 or cace:CACET_c30780 or bagr:BA6348_19695 or spt:SPA1000 or vbr:A6E01_16510 or bfd:NCTC4823_02427 or ree:electrica_01070 or esi:Exig_1225 or ipo:Ilyop_1568 or bfm:BP422_23775 or lne:FZC33_18180 or anx:ACH33_05130

2. L-arogenate:2-oxoglutarate aminotransferase, EC 2.6.1.57, 2.6.1.78
   Oxaloacetate + Pretyrosine <=> L-Aspartate + Prephenate  (cytosol)
   Genes: mdv:C5Q96_00430

3. Prephenate Dehydratase, EC 4.2.1.51, 4.2.1.91
   Prephenate + H+ => H2O + CO2 + Phenylpyruvate  (cytosol)
   Genes: bbay:A4V04_08065 or cace:CACET_c30780 or bagr:BA6348_19695 or spt:SPA1000 or vbr:A6E01_16510 or bfd:NCTC4823_02427 or ree:electrica_01070 or esi:Exig_1225 or ipo:Ilyop_1568 or bfm:BP422_23775 or lne:FZC33_18180 or anx:ACH33_05130

4. Prephenate Dehydrogenase, EC 1.3.1.12
   NAD + Prephenate => NADH + CO2 + p-hydroxyphenylpyruvate  (cytosol)
   Genes: bagr:BA6348_16695

5. ATP:shikimate 3-phosphotransferase, EC 2.7.1.71
   Shikimate + ATP <=> ADP + H+ + 3-phosphoshikimate  (cytosol)
   Genes: apak:AP3564_01280 or bfm:BP422_06660

6. 3-Phosphoshikimate 1-Carboxyvinyltransferase, EC 2.5.1.19
   3-phosphoshikimate + Phosphoenolpyruvate => Phosphate + 5-O--1-Carboxyvinyl-3-phosphoshikimate  (cytosol)
   Genes: bfm:BP422_07620 or emg:BBD33_02220

7. Chorismate Synthase, EC 4.2.3.5
   5-O--1-Carboxyvinyl-3-phosphoshikimate => Chorismate + Phosphate  (cytosol)
   Genes: bagr:BA6348_16745 or taq:TO73_1077 or msv:Mesil_1826 or thc:TCCBUS3UF1_11590

8. ANS, EC 4.1.3.27
   L-Glutamine + Chorismate => Anthranilate + Pyruvate + L-Glutamate + H+  (cytosol)
   Genes: bba:Bd0234 or sen:SACE_5354 or stea:C0679_12535

9. ANPRT, EC 2.4.2.18
   Anthranilate + PRPP => N-5-phosphoribosyl-anthranilate + PPi + H+  (cytosol)
   Genes: bagr:BA6348_16725 or daa:AKL17_1428

10. Pra Isomerase, EC 5.3.1.24
   N-5-phosphoribosyl-anthranilate <=> 1-(2-carboxyphenylamino)-1-deoxyribulose 5-phosphate  (cytosol)
   Genes: bfm:BP422_07595

11. 1-(2-Carboxyphenylamino)-1-deoxy-D-ribulose-5-phosphate, EC 4.1.1.48
   1-(2-carboxyphenylamino)-1-deoxyribulose 5-phosphate + H+ => H2O + CO2 + Indoleglycerol phosphate  (cytosol)
   Genes: bagr:BA6348_16720

12. (1S,2R)-1-C-(Indol-3-Yl)Glycerol 3-Phosphate D-Glyceraldehyde-3-Phosphate-Lyase, EC 4.1.2.8, 4.2.1.20
   Indoleglycerol phosphate <=> indol + Glyceraldehyde3-phosphate  (cytosol)
   Genes: bagr:BA6348_16705 or bagr:BA6348_16710 or pbk:Back11_20640 or pbk:Back11_20630 or gtk:GT3570_09950

13. L-Serine hydro-lyase (adding indoleglycerol-phosphate), EC 4.2.1.122, 4.2.1.20
   L-Serine + indol => L-Tryptophan + H2O  (cytosol)
   Genes: bagr:BA6348_16705 or bagr:BA6348_16710 or pbk:Back11_20640 or pbk:Back11_20630 or gtk:GT3570_09950

14. Chorismate Pyruvate-Lyase (Amino-Accepting; Anthranilate-Forming), EC 4.1.3.27
   NH3 + Chorismate => H2O + Pyruvate + H+ + Anthranilate  (cytosol)
   Genes: bba:Bd0234 or sen:SACE_5354 or stea:C0679_12535

15. Chorismate Mutase, EC 5.4.99.5
   Chorismate => Prephenate  (cytosol)
   Genes: blr:BRLA_c012610 or bfm:BP422_07575 or bagr:BA6348_10095

16. Dahpsyn-Rxn.N, EC 2.5.1.54, 4.1.2.15
   H2O + Phosphoenolpyruvate + D-Erythrose4-phosphate => Phosphate + DAHP  (cytosol)
   Genes: bagr:BA6348_10095

17. 3-Dehydroquinate-Synthase-Rxn.D, EC 4.2.3.4
   DAHP => 5-Dehydroquinate + Phosphate  (cytosol)
   Genes: bfm:BP422_07570

18. 3-DEHYDROQUINATE-DEHYDRATASE-RXN, EC 4.2.1.10
   5-Dehydroquinate <=> 3-Dehydroshikimate + H2O  (cytosol)
   Genes: bagr:BA6348_17525

19. Shikimate 5-Dehydrogenase, EC 1.1.1.25, 1.1.1.282
   NADP + Shikimate <=> NADPH + H+ + 3-Dehydroshikimate  (cytosol)
   Genes: ptp:RCA23_c30470 or bagr:BA6348_19115

Subsystem: Phenylalanine, tyrosine and tryptophan biosynthesis